AGORA2 Escherichia coli EC1845: Transport, periplasmatic (part 6 of 6)
Organism: Escherichia coli EC1845
1139 reactions.

reaction | equation | compartment | EC | gene rule | PMID
SCH_57871_GLCtex: SCH 57871 Glucuronide diffusion extracellular to periplasm | SCH 57871 Glucuronide [extracellular space] <-> SCH 57871 Glucuronide [periplasm] | several | - | - | -
SCH_57871_GLCt2pp: Glucuronate transport in via proton symport SCH 57871 Glucuronide, periplasmatic | H+ [periplasm] + SCH 57871 Glucuronide [periplasm] -> H+ [cytosol] + SCH 57871 Glucuronide [cytosol] | several | - | - | -
SCH_57871tepp: beta-glucuronidase reaction product export SCH 57871, periplasmatic | SCH 57871 [cytosol] -> SCH 57871 [periplasm] | several | - | - | -
SCH_57871tex: SCH 57871 diffusion extracellular to periplasm | SCH 57871 [extracellular space] <-> SCH 57871 [periplasm] | several | - | - | -
SELNItex: selenite diffusion extracellular to periplasm | selenite [extracellular space] <-> selenite [periplasm] | several | - | - | -
SELtex: selenate diffusion extracellular to periplasm | selenate [extracellular space] <-> selenate [periplasm] | several | - | - | -
SER_Dtex: D-serine diffusion extracellular to periplasm | D-serine [extracellular space] <-> D-serine [periplasm] | several | - | - | -
DSERt2rpp: d_Serine transport via proton symport, periplasmatic | H+ [periplasm] + D-serine [periplasm] <-> H+ [cytosol] + D-serine [cytosol] | several | - | - | -
SER_Ltex: L-serine diffusion extracellular to periplasm | L-serine [extracellular space] <-> L-serine [periplasm] | several | - | - | -
r2471pp: Major Facilitator (Mfs) Tcdb:2.A.18.8.1, periplasmatic | H+ [periplasm] + L-serine [periplasm] -> H+ [cytosol] + L-serine [cytosol] | several | - | - | -
r2526pp: Major Facilitator (Mfs) Tcdb:2.A.1.44.1, periplasmatic | L-serine [periplasm] <-> L-serine [cytosol] | several | - | - | -
SFND_1689_GLCtex: Nw 1689 Acyl Glucuronide diffusion extracellular to periplasm | Nw 1689 Acyl Glucuronide [extracellular space] <-> Nw 1689 Acyl Glucuronide [periplasm] | several | - | - | -
SFND_1689_GLCt2pp: Glucuronate transport in via proton symport Nw 1689 Acyl Glucuronide, periplasmatic | H+ [periplasm] + Nw 1689 Acyl Glucuronide [periplasm] -> H+ [cytosol] + Nw 1689 Acyl Glucuronide [cytosol] | several | - | - | -
SFND_1689tepp: beta-glucuronidase reaction product export Nw 1689 (N-Dealkylated Safinamide), periplasmatic | Nw 1689 (N-Dealkylated Safinamide) [cytosol] -> Nw 1689 (N-Dealkylated Safinamide) [periplasm] | several | - | - | -
SFND_1689tex: Nw 1689 (N-Dealkylated Safinamide) diffusion extracellular to periplasm | Nw 1689 (N-Dealkylated Safinamide) [extracellular space] <-> Nw 1689 (N-Dealkylated Safinamide) [periplasm] | several | - | - | -
SFTZ_GLCtex: Sulfathiazole Glucuronide diffusion extracellular to periplasm | Sulfathiazole Glucuronide [extracellular space] <-> Sulfathiazole Glucuronide [periplasm] | several | - | - | -
SFTZ_GLCt2pp: Glucuronate transport in via proton symport Sulfathiazole Glucuronide, periplasmatic | H+ [periplasm] + Sulfathiazole Glucuronide [periplasm] -> H+ [cytosol] + Sulfathiazole Glucuronide [cytosol] | several | - | - | -
SFTZtepp: beta-glucuronidase reaction product export Sulfathiazole, periplasmatic | Sulfathiazole [cytosol] -> Sulfathiazole [periplasm] | several | - | - | -
SFTZtex: Sulfathiazole diffusion extracellular to periplasm | Sulfathiazole [extracellular space] <-> Sulfathiazole [periplasm] | several | - | - | -
SHEMEtex: Siroheme diffusion extracellular to periplasm | Siroheme [extracellular space] <-> Siroheme [periplasm] | several | - | - | -
SHEMEabcpp: Siroheme transport via ABC system, periplasmatic | ATP [cytosol] + H2O [cytosol] + Siroheme [periplasm] -> ADP [cytosol] + H+ [cytosol] + phosphate [cytosol] + Siroheme [cytosol] | several | - | - | -
SIMVGLUCtex: simvastatin-acyl-glucuronide diffusion extracellular to periplasm | simvastatin-acyl-glucuronide [extracellular space] <-> simvastatin-acyl-glucuronide [periplasm] | several | - | - | -
SIMVGLUCt2pp: Glucuronate transport in via proton symport simvastatin-acyl-glucuronide, periplasmatic | H+ [periplasm] + simvastatin-acyl-glucuronide [periplasm] -> H+ [cytosol] + simvastatin-acyl-glucuronide [cytosol] | several | - | - | -
SMAP_GLCtex: 2-Sulfamoylacetylphenol Glucuronide diffusion extracellular to periplasm | 2-Sulfamoylacetylphenol Glucuronide [extracellular space] <-> 2-Sulfamoylacetylphenol Glucuronide [periplasm] | several | - | - | -
SMAP_GLCt2pp: Glucuronate transport in via proton symport 2-Sulfamoylacetylphenol Glucuronide, periplasmatic | H+ [periplasm] + 2-Sulfamoylacetylphenol Glucuronide [periplasm] -> H+ [cytosol] + 2-Sulfamoylacetylphenol Glucuronide [cytosol] | several | - | - | -
SMAPtepp: beta-glucuronidase reaction product export 2-Sulfamoylacetylphenol, periplasmatic | 2-Sulfamoylacetylphenol [cytosol] -> 2-Sulfamoylacetylphenol [periplasm] | several | - | - | -
SMAPtex: 2-Sulfamoylacetylphenol diffusion extracellular to periplasm | 2-Sulfamoylacetylphenol [extracellular space] <-> 2-Sulfamoylacetylphenol [periplasm] | several | - | - | -
SMVACIDtepp: beta-glucuronidase reaction product export simvastatin dihydroxy acid form, periplasmatic | simvastatin dihydroxy acid form [cytosol] -> simvastatin dihydroxy acid form [periplasm] | several | - | - | -
SMVACIDtex: simvastatin dihydroxy acid form diffusion extracellular to periplasm | simvastatin dihydroxy acid form [extracellular space] <-> simvastatin dihydroxy acid form [periplasm] | several | - | - | -
SN38Gtex: SN38 glucuronide diffusion extracellular to periplasm | SN38 glucuronide [extracellular space] <-> SN38 glucuronide [periplasm] | several | - | - | -
SN38Gt2pp: Glucuronate transport in via proton symport SN38 glucuronide, periplasmatic | H+ [periplasm] + SN38 glucuronide [periplasm] -> H+ [cytosol] + SN38 glucuronide [cytosol] | several | - | - | -
SN38tepp: beta-glucuronidase reaction product export SN-38 (active metabolite of irinotecan), periplasmatic | SN-38 [cytosol] -> SN-38 [periplasm] | several | - | - | -
SN38tex: SN-38 diffusion extracellular to periplasm | SN-38 [extracellular space] <-> SN-38 [periplasm] | several | - | - | -
SO4tex: sulfate diffusion extracellular to periplasm | sulfate [extracellular space] <-> sulfate [periplasm] | several | - | - | -
SO4t2pp: sulfate transport in via proton symport, periplasmatic | H+ [periplasm] + sulfate [periplasm] <-> H+ [cytosol] + sulfate [cytosol] | several | - | - | -
SULabcpp: sulfate transport via ABC system, periplasmatic | ATP [cytosol] + H2O [cytosol] + sulfate [periplasm] -> ADP [cytosol] + H+ [cytosol] + phosphate [cytosol] + sulfate [cytosol] | several | 3.6.3.25 | - | -
SPMDtex: Spermidine diffusion extracellular to periplasm | Spermidine [extracellular space] <-> Spermidine [periplasm] | several | - | - | -
SPMDabcpp: spermidine transport via ABC system, periplasmatic | ATP [cytosol] + H2O [cytosol] + Spermidine [periplasm] -> ADP [cytosol] + H+ [cytosol] + phosphate [cytosol] + Spermidine [cytosol] | several | 3.6.3.31 | - | -
SPZ_GLCtex: Sulfinpyrazone Glucuronide diffusion extracellular to periplasm | Sulfinpyrazone Glucuronide [extracellular space] <-> Sulfinpyrazone Glucuronide [periplasm] | several | - | - | -
SPZ_GLCt2pp: Glucuronate transport in via proton symport Sulfinpyrazone Glucuronide, periplasmatic | H+ [periplasm] + Sulfinpyrazone Glucuronide [periplasm] -> H+ [cytosol] + Sulfinpyrazone Glucuronide [cytosol] | several | - | - | -
SPZ_SFN_GLCtex: Sulfinpyrazone Sulfone Glucuronide diffusion extracellular to periplasm | Sulfinpyrazone Sulfone Glucuronide [extracellular space] <-> Sulfinpyrazone Sulfone Glucuronide [periplasm] | several | - | - | -
SPZ_SFN_GLCt2pp: Glucuronate transport in via proton symport Sulfinpyrazone Sulfone Glucuronide, periplasmatic | H+ [periplasm] + Sulfinpyrazone Sulfone Glucuronide [periplasm] -> H+ [cytosol] + Sulfinpyrazone Sulfone Glucuronide [cytosol] | several | - | - | -
SPZ_SFNtepp: beta-glucuronidase reaction product export Sulfinpyrazone Sulfone, periplasmatic | Sulfinpyrazone Sulfone [cytosol] -> Sulfinpyrazone Sulfone [periplasm] | several | - | - | -
SPZ_SFNtex: Sulfinpyrazone Sulfone diffusion extracellular to periplasm | Sulfinpyrazone Sulfone [extracellular space] <-> Sulfinpyrazone Sulfone [periplasm] | several | - | - | -
SPZtepp: beta-glucuronidase reaction product export Sulfinpyrazone, periplasmatic | Sulfinpyrazone [cytosol] -> Sulfinpyrazone [periplasm] | several | - | - | -
SPZtex: Sulfinpyrazone diffusion extracellular to periplasm | Sulfinpyrazone [extracellular space] <-> Sulfinpyrazone [periplasm] | several | - | - | -
STG_M3tex: Sitagliptin M3 (Ether Glucuronide Conjugate Of A Hydroxylated Derivative) diffusion extracellular to periplasm | Sitagliptin M3 (Ether Glucuronide Conjugate Of A Hydroxylated Derivative) [extracellular space] <-> Sitagliptin M3 (Ether Glucuronide Conjugate Of A Hydroxylated Derivative) [periplasm] | several | - | - | -
STG_M3t2pp: Glucuronate transport in via proton symport Sitagliptin M3 (Ether Glucuronide Conjugate Of A Hydroxylated Derivative), periplasm... <Preview truncated at 128 characters> | H+ [periplasm] + Sitagliptin M3 (Ether Glucuronide Conjugate Of A Hydroxylated Derivative) [periplasm] -> H+ [cytosol] + Sitagliptin M3 (Ether Glucuronide Conjugate Of A Hydroxylated Derivative) [cytosol] | several | - | - | -
STG_M4tex: Sitagliptin M4 (N-Carbomyl Glucuronide Conjugate) diffusion extracellular to periplasm | Sitagliptin M4 (N-Carbomyl Glucuronide Conjugate) [extracellular space] <-> Sitagliptin M4 (N-Carbomyl Glucuronide Conjugate) [periplasm] | several | - | - | -
STG_M4t2pp: Glucuronate transport in via proton symport Sitagliptin M4 (N-Carbomyl Glucuronide Conjugate), periplasmatic | H+ [periplasm] + Sitagliptin M4 (N-Carbomyl Glucuronide Conjugate) [periplasm] -> H+ [cytosol] + Sitagliptin M4 (N-Carbomyl Glucuronide Conjugate) [cytosol] | several | - | - | -
STGtepp: beta-glucuronidase reaction product export Sitagliptin, periplasmatic | Sitagliptin [cytosol] -> Sitagliptin [periplasm] | several | - | - | -
STGtex: Sitagliptin diffusion extracellular to periplasm | Sitagliptin [extracellular space] <-> Sitagliptin [periplasm] | several | - | - | -
SUCRtex: Sucrose diffusion extracellular to periplasm | Sucrose [extracellular space] <-> Sucrose [periplasm] | several | - | - | -
SUCptspp: sucrose transport via PEP:Pyr PTS, periplasmatic | Phosphoenolpyruvate [cytosol] + Sucrose [periplasm] -> Pyruvate [cytosol] + Sucrose 6-phosphate [cytosol] | several | - | - | -
SULFACtex: sulfoacetate diffusion extracellular to periplasm | sulfoacetate [extracellular space] <-> sulfoacetate [periplasm] | several | - | - | -
SULFACabcpp: sulfoacetate transport via ABC system, periplasmatic | ATP [cytosol] + H2O [cytosol] + sulfoacetate [periplasm] -> ADP [cytosol] + H+ [cytosol] + phosphate [cytosol] + sulfoacetate [cytosol] | several | - | - | -
S_4OH_WARF_GLCtex: S-4-Hydroxywarfarin Glucuronate diffusion extracellular to periplasm | S-4-Hydroxywarfarin Glucuronate [extracellular space] <-> S-4-Hydroxywarfarin Glucuronate [periplasm] | several | - | - | -
S_4OH_WARF_GLCt2pp: Glucuronate transport in via proton symport S-4-Hydroxywarfarin Glucuronate, periplasmatic | S-4-Hydroxywarfarin Glucuronate [periplasm] + H+ [periplasm] -> S-4-Hydroxywarfarin Glucuronate [cytosol] + H+ [cytosol] | several | - | - | -
S_4OH_WARFtepp: beta-glucuronidase reaction product export S-4-Hydroxywarfarin, periplasmatic | S-4-Hydroxywarfarin [cytosol] -> S-4-Hydroxywarfarin [periplasm] | several | - | - | -
S_4OH_WARFtex: S-4-Hydroxywarfarin diffusion extracellular to periplasm | S-4-Hydroxywarfarin [extracellular space] <-> S-4-Hydroxywarfarin [periplasm] | several | - | - | -
S_6OH_WARF_GLCtex: S-6-Hydroxywarfarin Glucuronate diffusion extracellular to periplasm | S-6-Hydroxywarfarin Glucuronate [extracellular space] <-> S-6-Hydroxywarfarin Glucuronate [periplasm] | several | - | - | -
S_6OH_WARF_GLCt2pp: Glucuronate transport in via proton symport S-6-Hydroxywarfarin Glucuronate, periplasmatic | S-6-Hydroxywarfarin Glucuronate [periplasm] + H+ [periplasm] -> S-6-Hydroxywarfarin Glucuronate [cytosol] + H+ [cytosol] | several | - | - | -
S_6OH_WARFtepp: beta-glucuronidase reaction product export S-6-Hydroxywarfarin, periplasmatic | S-6-Hydroxywarfarin [cytosol] -> S-6-Hydroxywarfarin [periplasm] | several | - | - | -
S_6OH_WARFtex: S-6-Hydroxywarfarin diffusion extracellular to periplasm | S-6-Hydroxywarfarin [extracellular space] <-> S-6-Hydroxywarfarin [periplasm] | several | - | - | -
TAGURtex: D-Tagaturonate diffusion extracellular to periplasm | D-Tagaturonate [extracellular space] <-> D-Tagaturonate [periplasm] | several | - | - | -
TAGURabcpp: D-Tagaturonate transport via ABC system, periplasmatic | ATP [cytosol] + H2O [cytosol] + D-Tagaturonate [periplasm] -> ADP [cytosol] + H+ [cytosol] + phosphate [cytosol] + D-Tagaturonate [cytosol] | several | - | - | -
TATtex: N-(2-Methyl-3-Chlorophenyl)-Anthranilic Acid diffusion extracellular to periplasm | N-(2-Methyl-3-Chlorophenyl)-Anthranilic Acid [extracellular space] <-> N-(2-Methyl-3-Chlorophenyl)-Anthranilic Acid [periplasm] | several | - | - | -
TATt2pp: Glucuronate transport in via proton symport N-(2-Methyl-3-Chlorophenyl)-Anthranilic Acid, periplasmatic | H+ [periplasm] + N-(2-Methyl-3-Chlorophenyl)-Anthranilic Acid [periplasm] -> H+ [cytosol] + N-(2-Methyl-3-Chlorophenyl)-Anthranilic Acid [cytosol] | several | - | - | -
TAURtex: Taurine diffusion extracellular to periplasm | Taurine [extracellular space] <-> Taurine [periplasm] | several | - | - | -
TAURabcpp: taurine transport via ABC system, periplasmatic | ATP [cytosol] + H2O [cytosol] + Taurine [periplasm] -> ADP [cytosol] + H+ [cytosol] + phosphate [cytosol] + Taurine [cytosol] | several | 3.6.3.36 | - | -
TCHOLAtex: Taurocholate diffusion extracellular to periplasm | taurocholate [extracellular space] <-> taurocholate [periplasm] | several | - | - | -
TDCHOLAtex: taurochenodeoxycholate diffusion extracellular to periplasm | taurochenodeoxycholate [extracellular space] <-> taurochenodeoxycholate [periplasm] | several | - | - | -
TDECHOLAtex: Taurodeoxycholic acid diffusion extracellular to periplasm | Taurodeoxycholic acid [extracellular space] <-> Taurodeoxycholic acid [periplasm] | several | - | - | -
TGZ_GLCtex: Troglitazone Glucuronide diffusion extracellular to periplasm | Troglitazone Glucuronide [extracellular space] <-> Troglitazone Glucuronide [periplasm] | several | - | - | -
TGZ_GLCt2pp: Glucuronate transport in via proton symport Troglitazone Glucuronide, periplasmatic | H+ [periplasm] + Troglitazone Glucuronide [periplasm] -> H+ [cytosol] + Troglitazone Glucuronide [cytosol] | several | - | - | -
TGZtepp: beta-glucuronidase reaction product export Troglitazone, periplasmatic | Troglitazone [cytosol] -> Troglitazone [periplasm] | several | - | - | -
TGZtex: Troglitazone diffusion extracellular to periplasm | Troglitazone [extracellular space] <-> Troglitazone [periplasm] | several | - | - | -
THFtepp: Tetrahydrofolate secretion, periplasmatic | 5,6,7,8-Tetrahydrofolate [cytosol] -> 5,6,7,8-Tetrahydrofolate [periplasm] | several | - | - | -
THFtex: 5,6,7,8-Tetrahydrofolate diffusion extracellular to periplasm | 5,6,7,8-Tetrahydrofolate [extracellular space] <-> 5,6,7,8-Tetrahydrofolate [periplasm] | several | - | - | -
THMtex: Thiamin diffusion extracellular to periplasm | Thiamin [extracellular space] <-> Thiamin [periplasm] | several | - | - | -
THMabcpp: thiamine transport via ABC system, periplasmatic | ATP [cytosol] + H2O [cytosol] + Thiamin [periplasm] -> ADP [cytosol] + H+ [cytosol] + phosphate [cytosol] + Thiamin [cytosol] | several | - | - | -
THMtepp: Thiamine export via diffusion, periplasmatic | Thiamin [cytosol] -> Thiamin [periplasm] | several | - | - | -
THR_Ltex: L-threonine diffusion extracellular to periplasm | L-threonine [extracellular space] <-> L-threonine [periplasm] | several | - | - | -
THRt2rpp: L-threonine reversible transport via proton symport, periplasmatic | H+ [periplasm] + L-threonine [periplasm] <-> H+ [cytosol] + L-threonine [cytosol] | several | - | - | -
THSACMPtepp: beta-glucuronidase reaction product export thiomethyl-sulphoxide-conjugate-acetaminophen, periplasmatic | thiomethyl-sulphoxide-conjugate-acetaminophen [cytosol] -> thiomethyl-sulphoxide-conjugate-acetaminophen [periplasm] | several | - | - | -
THSACMPtex: thiomethyl-sulphoxide-conjugate-acetaminophen diffusion extracellular to periplasm | thiomethyl-sulphoxide-conjugate-acetaminophen [extracellular space] <-> thiomethyl-sulphoxide-conjugate-acetaminophen [periplasm] | several | - | - | -
THYMDtex: Thymidine diffusion extracellular to periplasm | Thymidine [extracellular space] <-> Thymidine [periplasm] | several | - | - | -
THMDt2rpp: Thymidine Transport in via Proton Symport Reversible, periplasmatic | H+ [periplasm] + Thymidine [periplasm] <-> H+ [cytosol] + Thymidine [cytosol] | several | - | - | -
THMDt4pp: Thymidine Transport in via Sodium Symport, periplasmatic | Sodium [periplasm] + Thymidine [periplasm] -> Sodium [cytosol] + Thymidine [cytosol] | several | - | - | -
TLF_A_1Atepp: beta-glucuronidase reaction product export Tolfenamic Acid 1A, periplasmatic | Tolfenamic Acid 1A [cytosol] -> Tolfenamic Acid 1A [periplasm] | several | - | - | -
TLF_A_1Atex: Tolfenamic Acid 1A diffusion extracellular to periplasm | Tolfenamic Acid 1A [extracellular space] <-> Tolfenamic Acid 1A [periplasm] | several | - | - | -
TLF_A_1Btepp: beta-glucuronidase reaction product export Tolfenamic Acid 1B, periplasmatic | Tolfenamic Acid 1B [cytosol] -> Tolfenamic Acid 1B [periplasm] | several | - | - | -
TLF_A_1Btex: Tolfenamic Acid 1B diffusion extracellular to periplasm | Tolfenamic Acid 1B [extracellular space] <-> Tolfenamic Acid 1B [periplasm] | several | - | - | -
TLF_A_1Xtepp: beta-glucuronidase reaction product export Tolfenamic Acid 1X, periplasmatic | Tolfenamic Acid 1X [cytosol] -> Tolfenamic Acid 1X [periplasm] | several | - | - | -
TLF_A_1Xtex: Tolfenamic Acid 1X diffusion extracellular to periplasm | Tolfenamic Acid 1X [extracellular space] <-> Tolfenamic Acid 1X [periplasm] | several | - | - | -
TLF_A_2Atepp: beta-glucuronidase reaction product export Tolfenamic Acid 2A, periplasmatic | Tolfenamic Acid 2A [cytosol] -> Tolfenamic Acid 2A [periplasm] | several | - | - | -
TLF_A_2Atex: Tolfenamic Acid 2A diffusion extracellular to periplasm | Tolfenamic Acid 2A [extracellular space] <-> Tolfenamic Acid 2A [periplasm] | several | - | - | -
TLF_A_2tepp: beta-glucuronidase reaction product export Tolfenamic Acid 2, periplasmatic | Tolfenamic Acid 2 [cytosol] -> Tolfenamic Acid 2 [periplasm] | several | - | - | -
TLF_A_2tex: Tolfenamic Acid 2 diffusion extracellular to periplasm | Tolfenamic Acid 2 [extracellular space] <-> Tolfenamic Acid 2 [periplasm] | several | - | - | -
TLF_A_3tepp: beta-glucuronidase reaction product export Tolfenamic Acid 3, periplasmatic | Tolfenamic Acid 3 [cytosol] -> Tolfenamic Acid 3 [periplasm] | several | - | - | -
TLF_A_3tex: Tolfenamic Acid 3 diffusion extracellular to periplasm | Tolfenamic Acid 3 [extracellular space] <-> Tolfenamic Acid 3 [periplasm] | several | - | - | -
TLF_A_4tepp: beta-glucuronidase reaction product export Tolfenamic Acid 4, periplasmatic | Tolfenamic Acid 4 [cytosol] -> Tolfenamic Acid 4 [periplasm] | several | - | - | -
TLF_A_4tex: Tolfenamic Acid 4 diffusion extracellular to periplasm | Tolfenamic Acid 4 [extracellular space] <-> Tolfenamic Acid 4 [periplasm] | several | - | - | -
TLF_A_M1tex: N-(2-Hydroxymethyl-3-Chlorophenyl)-Anthranilic Acid  diffusion extracellular to periplasm | N-(2-Hydroxymethyl-3-Chlorophenyl)-Anthranilic Acid [extracellular space] <-> N-(2-Hydroxymethyl-3-Chlorophenyl)-Anthranilic Acid [periplasm] | several | - | - | -
TLF_A_M1t2pp: Glucuronate transport in via proton symport N-(2-Hydroxymethyl-3-Chlorophenyl)-Anthranilic Acid, periplasmatic | H+ [periplasm] + N-(2-Hydroxymethyl-3-Chlorophenyl)-Anthranilic Acid [periplasm] -> H+ [cytosol] + N-(2-Hydroxymethyl-3-Chlorophenyl)-Anthranilic Acid [cytosol] | several | - | - | -
TLF_A_M2tex: N-(2-Hydroxymethyl-3-Chloro-4-Hydroxyphenyl)-Anthranilic Acid  diffusion extracellular to periplasm | N-(2-Hydroxymethyl-3-Chloro-4-Hydroxyphenyl)-Anthranilic Acid [extracellular space] <-> N-(2-Hydroxymethyl-3-Chloro-4-Hydroxyphenyl)-Anthranilic Acid [periplasm] | several | - | - | -
TLF_A_M2t2pp: Glucuronate transport in via proton symport N-(2-Hydroxymethyl-3-Chloro-4-Hydroxyphenyl)-Anthranilic Acid, periplasmatic | H+ [periplasm] + N-(2-Hydroxymethyl-3-Chloro-4-Hydroxyphenyl)-Anthranilic Acid [periplasm] -> H+ [cytosol] + N-(2-Hydroxymethyl-3-Chloro-4-Hydroxyphenyl)-Anthranilic Acid [cytosol] | several | - | - | -
TLF_A_M3tex: N-(2-Formyl-3-Chlorophenyl) Anthranilic Acid  diffusion extracellular to periplasm | N-(2-Formyl-3-Chlorophenyl) Anthranilic Acid [extracellular space] <-> N-(2-Formyl-3-Chlorophenyl) Anthranilic Acid [periplasm] | several | - | - | -
TLF_A_M3t2pp: Glucuronate transport in via proton symport N-(2-Formyl-3-Chlorophenyl) Anthranilic Acid, periplasmatic | H+ [periplasm] + N-(2-Formyl-3-Chlorophenyl) Anthranilic Acid [periplasm] -> H+ [cytosol] + N-(2-Formyl-3-Chlorophenyl) Anthranilic Acid [cytosol] | several | - | - | -
TLF_A_M4Atex: Tolfenamic Acid M4A diffusion extracellular to periplasm | Tolfenamic Acid M4A [extracellular space] <-> Tolfenamic Acid M4A [periplasm] | several | - | - | -
TLF_A_M4At2pp: Glucuronate transport in via proton symport Tolfenamic Acid M4A, periplasmatic | H+ [periplasm] + Tolfenamic Acid M4A [periplasm] -> H+ [cytosol] + Tolfenamic Acid M4A [cytosol] | several | - | - | -
TLF_A_M4tex: N-(2-Methyl-3- Chloro-4-Hydroxyphenyl)-Anthranilic Acid  diffusion extracellular to periplasm | N-(2-Methyl-3- Chloro-4-Hydroxyphenyl)-Anthranilic Acid [extracellular space] <-> N-(2-Methyl-3- Chloro-4-Hydroxyphenyl)-Anthranilic Acid [periplasm] | several | - | - | -
TLF_A_M4t2pp: Glucuronate transport in via proton symport N-(2-Methyl-3- Chloro-4-Hydroxyphenyl)-Anthranilic Acid, periplasmatic | H+ [periplasm] + N-(2-Methyl-3- Chloro-4-Hydroxyphenyl)-Anthranilic Acid [periplasm] -> H+ [cytosol] + N-(2-Methyl-3- Chloro-4-Hydroxyphenyl)-Anthranilic Acid [cytosol] | several | - | - | -
TLF_A_M5Atex: Tolfenamic Acid M5A diffusion extracellular to periplasm | Tolfenamic Acid M5A [extracellular space] <-> Tolfenamic Acid M5A [periplasm] | several | - | - | -
TLF_A_M5At2pp: Glucuronate transport in via proton symport Tolfenamic Acid M5A, periplasmatic | H+ [periplasm] + Tolfenamic Acid M5A [periplasm] -> H+ [cytosol] + Tolfenamic Acid M5A [cytosol] | several | - | - | -
TLF_A_M5Btex: Tolfenamic Acid M5B diffusion extracellular to periplasm | Tolfenamic Acid M5B [extracellular space] <-> Tolfenamic Acid M5B [periplasm] | several | - | - | -
TLF_A_M5Bt2pp: Glucuronate transport in via proton symport Tolfenamic Acid M5B, periplasmatic | H+ [periplasm] + Tolfenamic Acid M5B [periplasm] -> H+ [cytosol] + Tolfenamic Acid M5B [cytosol] | several | - | - | -
TLF_A_M5tex: N-(2-Methyl-3-Chloro-5-Hydroxyphenyl)-Anthranilic Acid  diffusion extracellular to periplasm | N-(2-Methyl-3-Chloro-5-Hydroxyphenyl)-Anthranilic Acid [extracellular space] <-> N-(2-Methyl-3-Chloro-5-Hydroxyphenyl)-Anthranilic Acid [periplasm] | several | - | - | -
TLF_A_M5t2pp: Glucuronate transport in via proton symport N-(2-Methyl-3-Chloro-5-Hydroxyphenyl)-Anthranilic Acid, periplasmatic | H+ [periplasm] + N-(2-Methyl-3-Chloro-5-Hydroxyphenyl)-Anthranilic Acid [periplasm] -> H+ [cytosol] + N-(2-Methyl-3-Chloro-5-Hydroxyphenyl)-Anthranilic Acid [cytosol] | several | - | - | -
TLF_A_M5tepp: beta-glucuronidase reaction product export N-(2-Methyl-3-Chloro-5-Hydroxyphenyl)-Anthranilic Acid, periplasmatic | N-(2-Methyl-3-Chloro-5-Hydroxyphenyl)-Anthranilic Acid [cytosol] -> N-(2-Methyl-3-Chloro-5-Hydroxyphenyl)-Anthranilic Acid [periplasm] | several | - | - | -
TLF_A_M6tex: N-(2-Carboxy-3-Chlorophenyl)-Anthranilic Acid  diffusion extracellular to periplasm | N-(2-Carboxy-3-Chlorophenyl)-Anthranilic Acid [extracellular space] <-> N-(2-Carboxy-3-Chlorophenyl)-Anthranilic Acid [periplasm] | several | - | - | -
TLF_A_M6t2pp: Glucuronate transport in via proton symport N-(2-Carboxy-3-Chlorophenyl)-Anthranilic Acid, periplasmatic | H+ [periplasm] + N-(2-Carboxy-3-Chlorophenyl)-Anthranilic Acid [periplasm] -> H+ [cytosol] + N-(2-Carboxy-3-Chlorophenyl)-Anthranilic Acid [cytosol] | several | - | - | -
TLF_A_M9tex: N-(2-Methyl-3-Chloro-4-Metoxyphenyl)-Anthranilic Acid  diffusion extracellular to periplasm | N-(2-Methyl-3-Chloro-4-Metoxyphenyl)-Anthranilic Acid [extracellular space] <-> N-(2-Methyl-3-Chloro-4-Metoxyphenyl)-Anthranilic Acid [periplasm] | several | - | - | -
TLF_A_M9t2pp: Glucuronate transport in via proton symport N-(2-Methyl-3-Chloro-4-Metoxyphenyl)-Anthranilic Acid, periplasmatic | H+ [periplasm] + N-(2-Methyl-3-Chloro-4-Metoxyphenyl)-Anthranilic Acid [periplasm] -> H+ [cytosol] + N-(2-Methyl-3-Chloro-4-Metoxyphenyl)-Anthranilic Acid [cytosol] | several | - | - | -
TLF_Atepp: beta-glucuronidase reaction product export Tolfenamic Acid, periplasmatic | Tolfenamic Acid [cytosol] -> Tolfenamic Acid [periplasm] | several | - | - | -
TLF_Atex: Tolfenamic Acid diffusion extracellular to periplasm | Tolfenamic Acid [extracellular space] <-> Tolfenamic Acid [periplasm] | several | - | - | -
TLMS_GLCtex: Telmisartan Glucuronide diffusion extracellular to periplasm | Telmisartan Glucuronide [extracellular space] <-> Telmisartan Glucuronide [periplasm] | several | - | - | -
TLMS_GLCt2pp: Glucuronate transport in via proton symport Telmisartan Glucuronide, periplasmatic | H+ [periplasm] + Telmisartan Glucuronide [periplasm] -> H+ [cytosol] + Telmisartan Glucuronide [cytosol] | several | - | - | -
TLMStepp: beta-glucuronidase reaction product export Telmisartan, periplasmatic | Telmisartan [cytosol] -> Telmisartan [periplasm] | several | - | - | -
TLMStex: Telmisartan diffusion extracellular to periplasm | Telmisartan [extracellular space] <-> Telmisartan [periplasm] | several | - | - | -
TMACMPtepp: beta-glucuronidase reaction product export thiomethyl-conjugate-acetaminophen, periplasmatic | thiomethyl-conjugate-acetaminophen [cytosol] -> thiomethyl-conjugate-acetaminophen [periplasm] | several | - | - | -
TMACMPtex: thiomethyl-conjugate-acetaminophen diffusion extracellular to periplasm | thiomethyl-conjugate-acetaminophen [extracellular space] <-> thiomethyl-conjugate-acetaminophen [periplasm] | several | - | - | -
TMAOtex: Trimethylamine N-oxide diffusion extracellular to periplasm | Trimethylamine N-oxide [extracellular space] <-> Trimethylamine N-oxide [periplasm] | several | - | - | -
TMAtex: trimethylamine diffusion extracellular to periplasm | trimethylamine [extracellular space] <-> trimethylamine [periplasm] | several | - | - | -
TOLCP_AC_GLCtex: Tolcapone N-Acetyl Amino Glucuronide diffusion extracellular to periplasm | Tolcapone N-Acetyl Amino Glucuronide [extracellular space] <-> Tolcapone N-Acetyl Amino Glucuronide [periplasm] | several | - | - | -
TOLCP_AC_GLCt2pp: Glucuronate transport in via proton symport Tolcapone N-Acetyl Amino Glucuronide, periplasmatic | H+ [periplasm] + Tolcapone N-Acetyl Amino Glucuronide [periplasm] -> H+ [cytosol] + Tolcapone N-Acetyl Amino Glucuronide [cytosol] | several | - | - | -
TOLCP_ACtepp: beta-glucuronidase reaction product export Tolcapone N-Acetyl Amino Metabolite, periplasmatic | Tolcapone N-Acetyl Amino Metabolite [cytosol] -> Tolcapone N-Acetyl Amino Metabolite [periplasm] | several | - | - | -
TOLCP_ACtex: Tolcapone N-Acetyl Amino Metabolite diffusion extracellular to periplasm | Tolcapone N-Acetyl Amino Metabolite [extracellular space] <-> Tolcapone N-Acetyl Amino Metabolite [periplasm] | several | - | - | -
TOLCP_AM_GLCtex: Tolcapone Amine Glucuronide diffusion extracellular to periplasm | Tolcapone Amine Glucuronide [extracellular space] <-> Tolcapone Amine Glucuronide [periplasm] | several | - | - | -
TOLCP_AM_GLCt2pp: Glucuronate transport in via proton symport Tolcapone Amine Glucuronide, periplasmatic | H+ [periplasm] + Tolcapone Amine Glucuronide [periplasm] -> H+ [cytosol] + Tolcapone Amine Glucuronide [cytosol] | several | - | - | -
TOLCP_AMtepp: beta-glucuronidase reaction product export Tolcapone Amine Derivative, periplasmatic | Tolcapone Amine Derivative [cytosol] -> Tolcapone Amine Derivative [periplasm] | several | - | - | -
TOLCP_AMtex: Tolcapone Amine Derivative diffusion extracellular to periplasm | Tolcapone Amine Derivative [extracellular space] <-> Tolcapone Amine Derivative [periplasm] | several | - | - | -
TOLCP_GLCtex: Tolcapone 3-Beta-D-Glucuronide diffusion extracellular to periplasm | Tolcapone 3-Beta-D-Glucuronide [extracellular space] <-> Tolcapone 3-Beta-D-Glucuronide [periplasm] | several | - | - | -
TOLCP_GLCt2pp: Glucuronate transport in via proton symport Tolcapone 3-Beta-D-Glucuronide, periplasmatic | H+ [periplasm] + Tolcapone 3-Beta-D-Glucuronide [periplasm] -> H+ [cytosol] + Tolcapone 3-Beta-D-Glucuronide [cytosol] | several | - | - | -
TOLCPtepp: beta-glucuronidase reaction product export Tolcapone?Ñ?è, periplasmatic | Tolcapone [cytosol] -> Tolcapone [periplasm] | several | - | - | -
TOLCPtex: Tolcapone?Ñ?è diffusion extracellular to periplasm | Tolcapone [extracellular space] <-> Tolcapone [periplasm] | several | - | - | -
TPNOHtepp: beta-glucuronidase reaction product export Tempol Hydroxylamine, periplasmatic | Tempol Hydroxylamine [cytosol] -> Tempol Hydroxylamine [periplasm] | several | - | - | -
TPNOHtex: Tempol Hydroxylamine diffusion extracellular to periplasm | Tempol Hydroxylamine [extracellular space] <-> Tempol Hydroxylamine [periplasm] | several | - | - | -
TPNO_1GLC_4Gtex: Tempol 1-O-Glucuronide And 4-O-Glucoside diffusion extracellular to periplasm | Tempol 1-O-Glucuronide And 4-O-Glucoside [extracellular space] <-> Tempol 1-O-Glucuronide And 4-O-Glucoside [periplasm] | several | - | - | -
TPNO_1GLC_4Gt2pp: Glucuronate transport in via proton symport Tempol 1-O-Glucuronide And 4-O-Glucoside, periplasmatic | H+ [periplasm] + Tempol 1-O-Glucuronide And 4-O-Glucoside [periplasm] -> H+ [cytosol] + Tempol 1-O-Glucuronide And 4-O-Glucoside [cytosol] | several | - | - | -
TPNO_4GLCtex: Tempol 4-O-Glucuronide diffusion extracellular to periplasm | Tempol 4-O-Glucuronide [extracellular space] <-> Tempol 4-O-Glucuronide [periplasm] | several | - | - | -
TPNO_4GLCt2pp: Glucuronate transport in via proton symport Tempol 4-O-Glucuronide, periplasmatic | H+ [periplasm] + Tempol 4-O-Glucuronide [periplasm] -> H+ [cytosol] + Tempol 4-O-Glucuronide [cytosol] | several | - | - | -
TPNO_4Gtepp: beta-glucuronidase reaction product export Tempol 4-O-Glucoside, periplasmatic | Tempol 4-O-Glucoside [cytosol] -> Tempol 4-O-Glucoside [periplasm] | several | - | - | -
TPNO_4Gtex: Tempol 4-O-Glucoside diffusion extracellular to periplasm | Tempol 4-O-Glucoside [extracellular space] <-> Tempol 4-O-Glucoside [periplasm] | several | - | - | -
TREtex: Trehalose diffusion extracellular to periplasm | Trehalose [extracellular space] <-> Trehalose [periplasm] | several | - | - | -
TREptspp: trehalose transport via PEP:Pyr PTS, periplasmatic | Phosphoenolpyruvate [cytosol] + Trehalose [periplasm] -> Pyruvate [cytosol] + alpha,alpha-Trehalose 6-phosphate [cytosol] | several | 2.7.1.69 | - | -
TRP_Ltex: L-tryptophan diffusion extracellular to periplasm | L-tryptophan [extracellular space] <-> L-tryptophan [periplasm] | several | - | - | -
TRPt2rpp: L-tryptophan reversible transport via proton symport, periplasmatic | H+ [periplasm] + L-tryptophan [periplasm] <-> H+ [cytosol] + L-tryptophan [cytosol] | several | - | - | -
TSACMGLUCtex: thiomethyl-sulphoxide-acetaminophen-glucuronide diffusion extracellular to periplasm | thiomethyl-sulphoxide-acetaminophen-glucuronide [extracellular space] <-> thiomethyl-sulphoxide-acetaminophen-glucuronide [periplasm] | several | - | - | -
TSACMGLUCt2pp: Glucuronate transport in via proton symport thiomethyl-sulphoxide-acetaminophen-glucuronide, periplasmatic | H+ [periplasm] + thiomethyl-sulphoxide-acetaminophen-glucuronide [periplasm] -> H+ [cytosol] + thiomethyl-sulphoxide-acetaminophen-glucuronide [cytosol] | several | - | - | -
TSULtex: thiosulfate(2-) diffusion extracellular to periplasm | thiosulfate(2-) [extracellular space] <-> thiosulfate(2-) [periplasm] | several | - | - | -
TSULabcpp: thiosulfate transport via ABC system, periplasmatic | ATP [cytosol] + H2O [cytosol] + thiosulfate(2-) [periplasm] -> ADP [cytosol] + H+ [cytosol] + phosphate [cytosol] + thiosulfate(2-) [cytosol] | several | 3.6.3.25 | - | -
TTDCAtex: tetradecanoate (n-C14:0) diffusion extracellular to periplasm | tetradecanoate (n-C14:0) [extracellular space] <-> tetradecanoate (n-C14:0) [periplasm] | several | - | - | -
TTDCAt2pp: Tetradecanoate transport via proton symport, periplasmatic | H+ [periplasm] + tetradecanoate (n-C14:0) [periplasm] -> H+ [cytosol] + tetradecanoate (n-C14:0) [cytosol] | several | - | - | -
TYR_Ltex: L-tyrosine diffusion extracellular to periplasm | L-tyrosine [extracellular space] <-> L-tyrosine [periplasm] | several | - | - | -
TYRt2rpp: L-tyrosine reversible transport via proton symport, periplasmatic | H+ [periplasm] + L-tyrosine [periplasm] <-> H+ [cytosol] + L-tyrosine [cytosol] | several | - | - | -
URAtex: uracil diffusion extracellular to periplasm | uracil [extracellular space] <-> uracil [periplasm] | several | - | - | -
URAt2pp: uracil transport in via proton symport, periplasmatic | H+ [periplasm] + uracil [periplasm] -> H+ [cytosol] + uracil [cytosol] | several | - | - | -
URItex: Uridine diffusion extracellular to periplasm | Uridine [extracellular space] <-> Uridine [periplasm] | several | - | - | -
URIt2rpp: Uridine Transport in via Proton Symport Reversible, periplasmatic | H+ [periplasm] + Uridine [periplasm] <-> H+ [cytosol] + Uridine [cytosol] | several | - | - | -
URIt4pp: Uridine Transport in via Sodium Symport, periplasmatic | Sodium [periplasm] + Uridine [periplasm] -> Sodium [cytosol] + Uridine [cytosol] | several | - | - | -
VAL_Ltex: L-valine diffusion extracellular to periplasm | L-valine [extracellular space] <-> L-valine [periplasm] | several | - | - | -
VALabcpp: L-valine transport via ABC system, periplasmatic | ATP [cytosol] + H2O [cytosol] + L-valine [periplasm] -> ADP [cytosol] + H+ [cytosol] + phosphate [cytosol] + L-valine [cytosol] | several | - | - | -
VALt2rpp: L-valine reversible transport via proton symport, periplasmatic | H+ [periplasm] + L-valine [periplasm] <-> H+ [cytosol] + L-valine [cytosol] | several | - | - | -
XANtex: Xanthine diffusion extracellular to periplasm | Xanthine [extracellular space] <-> Xanthine [periplasm] | several | - | - | -
XANt2pp: xanthine transport in via proton symport, periplasmatic | H+ [periplasm] + Xanthine [periplasm] -> H+ [cytosol] + Xanthine [cytosol] | several | - | - | -
XYL_Dtex: aldehydo-D-xylose diffusion extracellular to periplasm | aldehydo-D-xylose [extracellular space] <-> aldehydo-D-xylose [periplasm] | several | - | - | -
XYLabcpp: D-xylose transport via ABC system, periplasmatic | ATP [cytosol] + H2O [cytosol] + aldehydo-D-xylose [periplasm] -> ADP [cytosol] + H+ [cytosol] + phosphate [cytosol] + aldehydo-D-xylose [cytosol] | several | - | - | -
XYLtpp: D-Xylose Reversible Transport, periplasmatic | aldehydo-D-xylose [periplasm] <-> aldehydo-D-xylose [cytosol] | several | - | - | -
ZN2tex: Zinc diffusion extracellular to periplasm | Zinc [extracellular space] <-> Zinc [periplasm] | several | - | - | -
ZNabcpp: zinc transport via ABC system, periplasmatic | ATP [cytosol] + H2O [cytosol] + Zinc [periplasm] -> ADP [cytosol] + H+ [cytosol] + phosphate [cytosol] + Zinc [cytosol] | several | 3.6.3.5 | - | -